Transport, Outer Membrane Porin in Escherichia coli str. K-12 substr. MG1655 (part 2 of 2)
Subsystem of test_model (matthiaskoenig/cy2fluxviz), a genome-scale metabolic model of Escherichia coli str. K-12 substr. MG1655. It holds 246 reactions and 4 genes.

reaction | equation | compartment | EC | gene rule | PMID
Glyceraldehyde transport via diffusion (extracellular to periplasm) | D-Glyceraldehyde [extracellular] <-> D-Glyceraldehyde [periplasm] | several | - | (ompC [b2215]) or (phoE [b0241]) or (ompN [b1377]) or (ompF [b0929]) | -
Glycine betaine transport via diffusion (extracellular to periplasm) | Glycine betaine [extracellular] <-> Glycine betaine [periplasm] | several | - | (ompC [b2215]) or (phoE [b0241]) or (ompN [b1377]) or (ompF [b0929]) | -
Glycerol-2-phosphate transport via diffusion (extracellular to periplasm) | Glycerol 2-phosphate [extracellular] <-> Glycerol 2-phosphate [periplasm] | several | - | (ompC [b2215]) or (phoE [b0241]) or (ompN [b1377]) or (ompF [b0929]) | -
Glycerol-3-phosphate transport via diffusion (extracellular to periplasm) | Glycerol 3-phosphate [extracellular] <-> Glycerol 3-phosphate [periplasm] | several | - | (ompC [b2215]) or (phoE [b0241]) or (ompN [b1377]) or (ompF [b0929]) | -
D-glycerate transport via diffusion (extracellular to periplasm) | (R)-Glycerate [extracellular] <-> (R)-Glycerate [periplasm] | several | - | (ompC [b2215]) or (phoE [b0241]) or (ompN [b1377]) or (ompF [b0929]) | -
glycolate transport via diffusion (extracellular to periplasm) | Glycolate [extracellular] <-> Glycolate [periplasm] | several | - | (ompC [b2215]) or (phoE [b0241]) or (ompN [b1377]) or (ompF [b0929]) | -
glycerol transport via diffusion (extracellular to periplasm) | Glycerol [extracellular] <-> Glycerol [periplasm] | several | - | (ompC [b2215]) or (phoE [b0241]) or (ompN [b1377]) or (ompF [b0929]) | -
Glycine transport via diffusion (extracellular to periplasm) | Glycine [extracellular] <-> Glycine [periplasm] | several | - | (ompC [b2215]) or (phoE [b0241]) or (ompN [b1377]) or (ompF [b0929]) | -
GMP transport via diffusion (extracellular to periplasm) | GMP [extracellular] <-> GMP [periplasm] | several | - | (ompC [b2215]) or (phoE [b0241]) or (ompN [b1377]) or (ompF [b0929]) | -
guanosine transport via diffusion (extracellular to periplasm) | Guanosine [extracellular] <-> Guanosine [periplasm] | several | - | (ompC [b2215]) or (phoE [b0241]) or (ompN [b1377]) or (ompF [b0929]) | -
glutathione (ox) transport via diffusion (extracellular to periplasm) | Oxidized glutathione [extracellular] <-> Oxidized glutathione [periplasm] | several | - | (ompC [b2215]) or (phoE [b0241]) or (ompN [b1377]) or (ompF [b0929]) | -
glutathione transport via diffusion (extracellular to periplasm) | Reduced glutathione [extracellular] <-> Reduced glutathione [periplasm] | several | - | (ompC [b2215]) or (phoE [b0241]) or (ompN [b1377]) or (ompF [b0929]) | -
GTP transport via diffusion (extracellular to periplasm) | GTP [extracellular] <-> GTP [periplasm] | several | - | (ompC [b2215]) or (phoE [b0241]) or (ompN [b1377]) or (ompF [b0929]) | -
hydrogen peroxide transport via diffusion (external) | Hydrogen peroxide [extracellular] <-> Hydrogen peroxide [periplasm] | several | - | (ompN [b1377]) or (ompC [b2215]) or (ompF [b0929]) or (phoE [b0241]) | -
h2s transport via diffusion (extracellular to periplasm) | Hydrogen sulfide [extracellular] <-> Hydrogen sulfide [periplasm] | several | - | (ompC [b2215]) or (phoE [b0241]) or (ompN [b1377]) or (ompF [b0929]) | -
hydrogen transport via diffusion (extracellular to periplasm) | H2 [extracellular] <-> H2 [periplasm] | several | - | (ompC [b2215]) or (phoE [b0241]) or (ompN [b1377]) or (ompF [b0929]) | -
3-hydroxycinnamic acid transport via diffusion (extracellular to periplasm) | 3-hydroxycinnamic acid [extracellular] <-> 3-hydroxycinnamic acid [periplasm] | several | - | (ompC [b2215]) or (phoE [b0241]) or (ompN [b1377]) or (ompF [b0929]) | -
mercury (Hg+2) transport via diffusion (extracellular to periplasm) | Hg2+ [extracellular] <-> Hg2+ [periplasm] | several | - | (ompC [b2215]) or (phoE [b0241]) or (ompN [b1377]) or (ompF [b0929]) | -
L-histidine transport via diffusion (extracellular to periplasm) | L-Histidine [extracellular] <-> L-Histidine [periplasm] | several | - | (ompC [b2215]) or (phoE [b0241]) or (ompN [b1377]) or (ompF [b0929]) | -
L-homoserine transport via diffusion (extracellular to periplasm) | L-Homoserine [extracellular] <-> L-Homoserine [periplasm] | several | - | (ompC [b2215]) or (phoE [b0241]) or (ompN [b1377]) or (ompF [b0929]) | -
3-(3-hydroxyphenyl)propionate transport via diffusion (extracellular to periplasm) | 3-(3-hydroxy-phenyl)propionate [extracellular] <-> 3-(3-hydroxy-phenyl)propionate [periplasm] | several | - | (ompC [b2215]) or (phoE [b0241]) or (ompN [b1377]) or (ompF [b0929]) | -
Hexanoate transport via diffusion (extracellular to periplasm) | Hexanoate (n-C6:0) [extracellular] <-> Hexanoate (n-C6:0) [periplasm] | several | - | (ompC [b2215]) or (phoE [b0241]) or (ompN [b1377]) or (ompF [b0929]) | -
Hypoxanthine transport via diffusion (extracellular to periplasm) | Hypoxanthine [extracellular] <-> Hypoxanthine [periplasm] | several | - | (ompC [b2215]) or (phoE [b0241]) or (ompN [b1377]) or (ompF [b0929]) | -
proton transport via diffusion (extracellular to periplasm) | H+ [extracellular] <-> H+ [periplasm] | several | - | (phoE [b0241]) or (ompF [b0929]) or (ompC [b2215]) or (ompN [b1377]) | -
L-idonate transport via diffusion (extracellular to periplasm) | L-Idonate [extracellular] <-> L-Idonate [periplasm] | several | - | (ompC [b2215]) or (phoE [b0241]) or (ompN [b1377]) or (ompF [b0929]) | -
L-isoleucine transport via diffusion (extracellular to periplasm) | L-Isoleucine [extracellular] <-> L-Isoleucine [periplasm] | several | - | (ompC [b2215]) or (phoE [b0241]) or (ompN [b1377]) or (ompF [b0929]) | -
IMP transport via diffusion (extracellular to periplasm) | IMP [extracellular] <-> IMP [periplasm] | several | - | (ompC [b2215]) or (phoE [b0241]) or (ompN [b1377]) or (ompF [b0929]) | -
Indole transport via diffusion (extracellular to periplasm) | Indole [extracellular] <-> Indole [periplasm] | several | - | (ompC [b2215]) or (phoE [b0241]) or (ompN [b1377]) or (ompF [b0929]) | -
inositol transport via diffusion (extracellular to periplasm) | myo-Inositol [extracellular] <-> myo-Inositol [periplasm] | several | - | (ompC [b2215]) or (phoE [b0241]) or (ompN [b1377]) or (ompF [b0929]) | -
isethionate transport via diffusion (extracellular to periplasm) | Isethionic acid [extracellular] <-> Isethionic acid [periplasm] | several | - | (ompC [b2215]) or (phoE [b0241]) or (ompN [b1377]) or (ompF [b0929]) | -
potassium transport via diffusion (extracellular to periplasm) | potassium [extracellular] <-> potassium [periplasm] | several | - | (ompC [b2215]) or (phoE [b0241]) or (ompN [b1377]) or (ompF [b0929]) | -
Lactose transport via diffusion (extracellular to periplasm) | Lactose [extracellular] <-> Lactose [periplasm] | several | - | (ompC [b2215]) or (phoE [b0241]) or (ompN [b1377]) or (ompF [b0929]) | -
L-leucine transport via diffusion (extracellular to periplasm) | L-Leucine [extracellular] <-> L-Leucine [periplasm] | several | - | (ompC [b2215]) or (phoE [b0241]) or (ompN [b1377]) or (ompF [b0929]) | -
L-lysine transport via diffusion (extracellular to periplasm) | L-Lysine [extracellular] <-> L-Lysine [periplasm] | several | - | (ompC [b2215]) or (phoE [b0241]) or (ompN [b1377]) or (ompF [b0929]) | -
L-Lyxose transport via diffusion (extracellular to periplasm) | L-Lyxose [extracellular] <-> L-Lyxose [periplasm] | several | - | (ompC [b2215]) or (phoE [b0241]) or (ompN [b1377]) or (ompF [b0929]) | -
L-lactate transport via diffusion (extracellular to periplasm) | L-Lactate [extracellular] <-> L-Lactate [periplasm] | several | - | (ompC [b2215]) or (phoE [b0241]) or (ompN [b1377]) or (ompF [b0929]) | -
D-Malate transport via diffusion (extracellular to periplasm) | D-Malate [extracellular] <-> D-Malate [periplasm] | several | - | (ompF [b0929]) or (ompC [b2215]) or (ompN [b1377]) or (phoE [b0241]) | -
Malate transport via diffusion (extracellular to periplasm) | L-Malate [extracellular] <-> L-Malate [periplasm] | several | - | (ompC [b2215]) or (phoE [b0241]) or (ompN [b1377]) or (ompF [b0929]) | -
Mannose 6-phosphate transport via diffusion (extracellular to periplasm) | D-Mannose 6-phosphate [extracellular] <-> D-Mannose 6-phosphate [periplasm] | several | - | (ompC [b2215]) or (phoE [b0241]) or (ompN [b1377]) or (ompF [b0929]) | -
2-O-alpha-mannosyl-D-glycerate transport via diffusion (extracellular to periplasm) | 2(alpha-D-Mannosyl)-D-glycerate [extracellular] <-> 2(alpha-D-Mannosyl)-D-glycerate [periplasm] | several | - | (ompC [b2215]) or (phoE [b0241]) or (ompN [b1377]) or (ompF [b0929]) | -
D-mannose transport via diffusion (extracellular to periplasm) | D-Mannose [extracellular] <-> D-Mannose [periplasm] | several | - | (ompC [b2215]) or (phoE [b0241]) or (ompN [b1377]) or (ompF [b0929]) | -
melibiose transport via diffusion (extracellular to periplasm) | Melibiose [extracellular] <-> Melibiose [periplasm] | several | - | (ompC [b2215]) or (phoE [b0241]) or (ompN [b1377]) or (ompF [b0929]) | -
D-methionine transport via diffusion (extracellular to periplasm) | D-Methionine [extracellular] <-> D-Methionine [periplasm] | several | - | (ompF [b0929]) or (ompN [b1377]) or (phoE [b0241]) or (ompC [b2215]) | -
L-methionine S-oxide diffusion (extracellular) | L-Methionine Sulfoxide [extracellular] <-> L-Methionine Sulfoxide [periplasm] | several | - | (ompC [b2215]) or (phoE [b0241]) or (ompN [b1377]) or (ompF [b0929]) | -
L-methionine R-oxide diffusion (extracellular) | L-methionine-R-sulfoxide [extracellular] <-> L-methionine-R-sulfoxide [periplasm] | several | - | (ompC [b2215]) or (phoE [b0241]) or (ompN [b1377]) or (ompF [b0929]) | -
L-methionine transport via diffusion (extracellular to periplasm) | L-Methionine [extracellular] <-> L-Methionine [periplasm] | several | - | (ompC [b2215]) or (phoE [b0241]) or (ompN [b1377]) or (ompF [b0929]) | -
magnesium (Mg+2) transport via diffusion (extracellular to periplasm) | magnesium [extracellular] <-> magnesium [periplasm] | several | - | (ompC [b2215]) or (phoE [b0241]) or (ompN [b1377]) or (ompF [b0929]) | -
S-methyl-L-methionine transport via diffusion (extracellular to periplasm) | S-Methyl-L-methionine [extracellular] <-> S-Methyl-L-methionine [periplasm] | several | - | (ompC [b2215]) or (phoE [b0241]) or (ompN [b1377]) or (ompF [b0929]) | -
mannitol transport via diffusion (extracellular to periplasm) | D-Mannitol [extracellular] <-> D-Mannitol [periplasm] | several | - | (ompF [b0929]) or (ompN [b1377]) or (phoE [b0241]) or (ompC [b2215]) | -
Manganese (Mn+2) transport via diffusion (extracellular to periplasm) | Mn2+ [extracellular] <-> Mn2+ [periplasm] | several | - | (ompC [b2215]) or (phoE [b0241]) or (ompN [b1377]) or (ompF [b0929]) | -
molybdate transport via diffusion (extracellular to periplasm) | Molybdate [extracellular] <-> Molybdate [periplasm] | several | - | (ompC [b2215]) or (phoE [b0241]) or (ompN [b1377]) or (ompF [b0929]) | -
methanesulfonate transport via diffusion (extracellular to periplasm) | methanesulfonate [extracellular] <-> methanesulfonate [periplasm] | several | - | (ompC [b2215]) or (phoE [b0241]) or (ompN [b1377]) or (ompF [b0929]) | -
nitrious oxide transport via diffusion (extracellular to periplasm) | Nitrous oxide [extracellular] <-> Nitrous oxide [periplasm] | several | - | (ompC [b2215]) or (phoE [b0241]) or (ompN [b1377]) or (ompF [b0929]) | -
Nicotinic acid transport via diffusion (extracellular to periplasm) | Nicotinate [extracellular] <-> Nicotinate [periplasm] | several | - | (ompC [b2215]) or (phoE [b0241]) or (ompN [b1377]) or (ompF [b0929]) | -
sodium transport via diffusion (extracellular to periplasm) | Sodium [extracellular] <-> Sodium [periplasm] | several | - | (ompC [b2215]) or (phoE [b0241]) or (ompN [b1377]) or (ompF [b0929]) | -
ammonia transport via diffusion (extracellular to periplasm) | Ammonium [extracellular] <-> Ammonium [periplasm] | several | - | (ompF [b0929]) or (ompN [b1377]) or (phoE [b0241]) or (ompC [b2215]) | -
nickel transport via diffusion (extracellular to periplasm) | nickel [extracellular] <-> nickel [periplasm] | several | - | (ompC [b2215]) or (phoE [b0241]) or (ompN [b1377]) or (ompF [b0929]) | -
NMN transport via diffusion (extracellular to periplasm) | NMN [extracellular] <-> NMN [periplasm] | several | - | (ompC [b2215]) or (phoE [b0241]) or (ompN [b1377]) or (ompF [b0929]) | -
nitrite transport via diffusion (extracellular to periplasm) | Nitrite [extracellular] <-> Nitrite [periplasm] | several | - | (ompC [b2215]) or (phoE [b0241]) or (ompN [b1377]) or (ompF [b0929]) | -
nitrate transport via diffusion (extracellular to periplasm) | Nitrate [extracellular] <-> Nitrate [periplasm] | several | - | (ompN [b1377]) or (phoE [b0241]) or (ompC [b2215]) or (ompF [b0929]) | -
nitric oxide transport via diffusion (extracellular to periplasm) | Nitric oxide [extracellular] <-> Nitric oxide [periplasm] | several | - | (ompC [b2215]) or (phoE [b0241]) or (ompN [b1377]) or (ompF [b0929]) | -
superoxide anion transport via diffusion (extracellular to periplasm) | Superoxide anion [extracellular] <-> Superoxide anion [periplasm] | several | - | (ompC [b2215]) or (phoE [b0241]) or (ompN [b1377]) or (ompF [b0929]) | -
oxygen transport via diffusion (extracellular to periplasm) | O2 [extracellular] <-> O2 [periplasm] | several | - | (ompC [b2215]) or (phoE [b0241]) or (ompN [b1377]) or (ompF [b0929]) | -
Octanoate transport via diffusion (extracellular to periplasm) | octanoate (n-C8:0) [extracellular] <-> octanoate (n-C8:0) [periplasm] | several | - | (ompC [b2215]) or (phoE [b0241]) or (ompN [b1377]) or (ompF [b0929]) | -
ornithine transport via diffusion (extracellular to periplasm) | Ornithine [extracellular] <-> Ornithine [periplasm] | several | - | (ompC [b2215]) or (phoE [b0241]) or (ompN [b1377]) or (ompF [b0929]) | -
Orotate transport via diffusion (extracellular to periplasm) | Orotate [extracellular] <-> Orotate [periplasm] | several | - | (phoE [b0241]) or (ompC [b2215]) or (ompF [b0929]) or (ompN [b1377]) | -
phenethylacetaldehyde transport via diffusion (extracellular to periplasm) | Phenylacetaldehyde [extracellular] <-> Phenylacetaldehyde [periplasm] | several | - | (ompC [b2215]) or (phoE [b0241]) or (ompN [b1377]) or (ompF [b0929]) | -
phenethylamine transport via diffusion (extracellular to periplasm) | Phenethylamine [extracellular] <-> Phenethylamine [periplasm] | several | - | (ompC [b2215]) or (phoE [b0241]) or (ompN [b1377]) or (ompF [b0929]) | -
L-phenylalanine transport via diffusion (extracellular to periplasm) | L-Phenylalanine [extracellular] <-> L-Phenylalanine [periplasm] | several | - | (ompC [b2215]) or (phoE [b0241]) or (ompN [b1377]) or (ompF [b0929]) | -
phosphate transport via diffusion (extracellular to periplasm) | Phosphate [extracellular] <-> Phosphate [periplasm] | several | - | (ompC [b2215]) or (phoE [b0241]) or (ompN [b1377]) or (ompF [b0929]) | -
Pantothenate transport via diffusion (extracellular to periplasm) | (R)-Pantothenate [extracellular] <-> (R)-Pantothenate [periplasm] | several | - | (ompC [b2215]) or (phoE [b0241]) or (ompN [b1377]) or (ompF [b0929]) | -
propanal transport via diffusion (extracellular to periplasm) | Propanal [extracellular] <-> Propanal [periplasm] | several | - | (ompC [b2215]) or (phoE [b0241]) or (ompN [b1377]) or (ompF [b0929]) | -
propionate transport via diffusion | Propionate (n-C3:0) [extracellular] <-> Propionate (n-C3:0) [periplasm] | several | - | (phoE [b0241]) or (ompN [b1377]) or (ompC [b2215]) or (ompF [b0929]) | -
3-phenylpropionate transport via diffusion (extracellular to periplasm) | Phenylpropanoate [extracellular] <-> Phenylpropanoate [periplasm] | several | - | (ompC [b2215]) or (phoE [b0241]) or (ompN [b1377]) or (ompF [b0929]) | -
Phosphonate transport via diffusion (extracellular to periplasm) | Phosphonate [extracellular] <-> Phosphonate [periplasm] | several | - | (ompC [b2215]) or (phoE [b0241]) or (ompN [b1377]) or (ompF [b0929]) | -
L-Prolinylglycine transport via diffusion (extracellular to periplasm) | L-Prolinylglycine [extracellular] <-> L-Prolinylglycine [periplasm] | several | - | (ompC [b2215]) or (phoE [b0241]) or (ompN [b1377]) or (ompF [b0929]) | -
L-proline transport via diffusion (extracellular to periplasm) | L-Proline [extracellular] <-> L-Proline [periplasm] | several | - | (ompC [b2215]) or (phoE [b0241]) or (ompN [b1377]) or (ompF [b0929]) | -
psicoselysine transporter via diffusion (extracellular) | psicoselysine [extracellular] <-> psicoselysine [periplasm] | several | - | (phoE [b0241]) or (ompF [b0929]) or (ompN [b1377]) or (ompC [b2215]) | -
phospho-L-serine transport via diffusion (extracellular to periplasm) | O-Phospho-L-serine [extracellular] <-> O-Phospho-L-serine [periplasm] | several | - | (ompC [b2215]) or (phoE [b0241]) or (ompN [b1377]) or (ompF [b0929]) | -
putrescine transport via diffusion (extracellular to periplasm) | Putrescine [extracellular] <-> Putrescine [periplasm] | several | - | (ompC [b2215]) or (phoE [b0241]) or (ompN [b1377]) or (ompF [b0929]) | -
pyruvate transport via diffusion (extracellular to periplasm) | Pyruvate [extracellular] <-> Pyruvate [periplasm] | several | - | (ompC [b2215]) or (phoE [b0241]) or (ompN [b1377]) or (ompF [b0929]) | -
Ribose 5-phosphate transport via diffusion (extracellular to periplasm) | alpha-D-Ribose 5-phosphate [extracellular] <-> alpha-D-Ribose 5-phosphate [periplasm] | several | - | (ompC [b2215]) or (phoE [b0241]) or (ompN [b1377]) or (ompF [b0929]) | -
ribose transport via diffusion (extracellular to periplasm) | D-Ribose [extracellular] <-> D-Ribose [periplasm] | several | - | (ompC [b2215]) or (phoE [b0241]) or (ompN [b1377]) or (ompF [b0929]) | -
L-rhamnose transport via diffusion (extracellular to periplasm) | L-Rhamnose [extracellular] <-> L-Rhamnose [periplasm] | several | - | (ompC [b2215]) or (phoE [b0241]) or (ompN [b1377]) or (ompF [b0929]) | -
D-sorbitol transport via diffusion (extracellular to periplasm) | D-Sorbitol [extracellular] <-> D-Sorbitol [periplasm] | several | - | (ompC [b2215]) or (phoE [b0241]) or (ompN [b1377]) or (ompF [b0929]) | -
L-serine transport via diffusion (extracellular to periplasm) | L-Serine [extracellular] <-> L-Serine [periplasm] | several | - | (ompC [b2215]) or (phoE [b0241]) or (ompN [b1377]) or (ompF [b0929]) | -
shikimate transport via diffusion (extracellular to periplasm) | Shikimate [extracellular] <-> Shikimate [periplasm] | several | - | (ompC [b2215]) or (phoE [b0241]) or (ompN [b1377]) or (ompF [b0929]) | -
SO2 transport via diffusion (extracellular to periplasm) | sulfur dioxide [extracellular] <-> sulfur dioxide [periplasm] | several | - | (ompC [b2215]) or (phoE [b0241]) or (ompN [b1377]) or (ompF [b0929]) | -
sulfite transport via diffusion (extracellular to periplasm) | Sulfite [extracellular] <-> Sulfite [periplasm] | several | - | (ompF [b0929]) or (ompN [b1377]) or (phoE [b0241]) or (ompC [b2215]) | -
sulfate transport via diffusion (extracellular to periplasm) | Sulfate [extracellular] <-> Sulfate [periplasm] | several | - | (ompC [b2215]) or (phoE [b0241]) or (ompN [b1377]) or (ompF [b0929]) | -
spermidine transport via diffusion (extracellular to periplasm) | Spermidine [extracellular] <-> Spermidine [periplasm] | several | - | (ompC [b2215]) or (phoE [b0241]) or (ompN [b1377]) or (ompF [b0929]) | -
succinate transport via diffusion (extracellular to periplasm) | Succinate [extracellular] <-> Succinate [periplasm] | several | - | (ompC [b2215]) or (phoE [b0241]) or (ompN [b1377]) or (ompF [b0929]) | -
sulfoaceate transport via diffusion (extracellular to periplasm) | sulfoacetate [extracellular] <-> sulfoacetate [periplasm] | several | - | (ompC [b2215]) or (phoE [b0241]) or (ompN [b1377]) or (ompF [b0929]) | -
Tartrate transport via diffusion (extracellular to periplasm) | L-tartrate [extracellular] <-> L-tartrate [periplasm] | several | - | (ompC [b2215]) or (phoE [b0241]) or (ompN [b1377]) or (ompF [b0929]) | -
taurine transport via diffusion (extracellular to periplasm) | Taurine [extracellular] <-> Taurine [periplasm] | several | - | (ompC [b2215]) or (phoE [b0241]) or (ompN [b1377]) or (ompF [b0929]) | -
Thiocyanate transport via diffusion (extracellular to periplasm) | Thiocyanate [extracellular] <-> Thiocyanate [periplasm] | several | - | (ompC [b2215]) or (phoE [b0241]) or (ompN [b1377]) or (ompF [b0929]) | -
thymidine transport via diffusion (extracellular to periplasm) | Thymidine [extracellular] <-> Thymidine [periplasm] | several | - | (ompC [b2215]) or (phoE [b0241]) or (ompN [b1377]) or (ompF [b0929]) | -
Thiamine transport via diffusion (extracellular to periplasm) | Thiamin [extracellular] <-> Thiamin [periplasm] | several | - | (ompC [b2215]) or (phoE [b0241]) or (ompN [b1377]) or (ompF [b0929]) | -
phospho-L-threonine transport via diffusion (extracellular to periplasm) | L-Threonine O-3-phosphate [extracellular] <-> L-Threonine O-3-phosphate [periplasm] | several | - | (ompC [b2215]) or (phoE [b0241]) or (ompN [b1377]) or (ompF [b0929]) | -
L-threonine transport via diffusion (extracellular to periplasm) | L-Threonine [extracellular] <-> L-Threonine [periplasm] | several | - | (ompC [b2215]) or (phoE [b0241]) or (ompN [b1377]) or (ompF [b0929]) | -
thymine transport via diffusion (extracellular to periplasm) | Thymine [extracellular] <-> Thymine [periplasm] | several | - | (phoE [b0241]) or (ompF [b0929]) or (ompC [b2215]) or (ompN [b1377]) | -
Trimethylamine N-oxide transport via diffusion (extracellular to periplasm) | Trimethylamine N-oxide [extracellular] <-> Trimethylamine N-oxide [periplasm] | several | - | (ompC [b2215]) or (phoE [b0241]) or (ompN [b1377]) or (ompF [b0929]) | -
Trimethylamine transport via diffusion (extracellular to periplasm) | trimethylamine [extracellular] <-> trimethylamine [periplasm] | several | - | (ompN [b1377]) or (ompC [b2215]) or (ompF [b0929]) or (phoE [b0241]) | -
trehalose transport via diffusion (extracellular to periplasm) | Trehalose [extracellular] <-> Trehalose [periplasm] | several | - | (ompC [b2215]) or (phoE [b0241]) or (ompN [b1377]) or (ompF [b0929]) | -
L-tryptophan transport via diffusion (extracellular to periplasm) | L-Tryptophan [extracellular] <-> L-Tryptophan [periplasm] | several | - | (ompC [b2215]) or (phoE [b0241]) or (ompN [b1377]) or (ompF [b0929]) | -
thiosulfate transport via diffusion (extracellular to periplasm) | Thiosulfate [extracellular] <-> Thiosulfate [periplasm] | several | - | (ompC [b2215]) or (phoE [b0241]) or (ompN [b1377]) or (ompF [b0929]) | -
tungstate transport via diffusion (extracellular to periplasm) | tungstate [extracellular] <-> tungstate [periplasm] | several | - | (phoE [b0241]) or (ompF [b0929]) or (ompN [b1377]) or (ompC [b2215]) | -
tyramine transport via diffusion (extracellular to periplasm) | Tyramine [extracellular] <-> Tyramine [periplasm] | several | - | (ompC [b2215]) or (phoE [b0241]) or (ompN [b1377]) or (ompF [b0929]) | -
phopho-L-tyrosine transport via diffusion (extracellular to periplasm) | Phosphotyrosine [extracellular] <-> Phosphotyrosine [periplasm] | several | - | (ompC [b2215]) or (phoE [b0241]) or (ompN [b1377]) or (ompF [b0929]) | -
L-tyrosine transport via diffusion (extracellular to periplasm) | L-Tyrosine [extracellular] <-> L-Tyrosine [periplasm] | several | - | (ompC [b2215]) or (phoE [b0241]) or (ompN [b1377]) or (ompF [b0929]) | -
UDP-N-acetyl-D-glucosamine transport via diffusion (extracellular to periplasm) | UDP-N-acetyl-D-glucosamine [extracellular] <-> UDP-N-acetyl-D-glucosamine [periplasm] | several | - | (ompC [b2215]) or (phoE [b0241]) or (ompN [b1377]) or (ompF [b0929]) | -
UDP-N-acetyl-D-galactosamine transport via diffusion (extracellular to periplasm) | UDP-N-acetyl-D-galactosamine [extracellular] <-> UDP-N-acetyl-D-galactosamine [periplasm] | several | - | (ompC [b2215]) or (phoE [b0241]) or (ompN [b1377]) or (ompF [b0929]) | -
UDPgalactose transport via diffusion (extracellular to periplasm) | UDPgalactose [extracellular] <-> UDPgalactose [periplasm] | several | - | (ompC [b2215]) or (phoE [b0241]) or (ompN [b1377]) or (ompF [b0929]) | -
UDP-D-glucuronate transport via diffusion (extracellular to periplasm) | UDP-D-glucuronate [extracellular] <-> UDP-D-glucuronate [periplasm] | several | - | (ompC [b2215]) or (phoE [b0241]) or (ompN [b1377]) or (ompF [b0929]) | -
UDPglucose transport via diffusion (extracellular to periplasm) | UDPglucose [extracellular] <-> UDPglucose [periplasm] | several | - | (ompC [b2215]) or (phoE [b0241]) or (ompN [b1377]) or (ompF [b0929]) | -
UMP transport via diffusion (extracellular to periplasm) | UMP [extracellular] <-> UMP [periplasm] | several | - | (phoE [b0241]) or (ompF [b0929]) or (ompC [b2215]) or (ompN [b1377]) | -
uracil transport via diffusion (extracellular to periplasm) | Uracil [extracellular] <-> Uracil [periplasm] | several | - | (ompC [b2215]) or (phoE [b0241]) or (ompN [b1377]) or (ompF [b0929]) | -
Urea transport via diffusion (extracellular to periplasm) | Urea [extracellular] <-> Urea [periplasm] | several | - | (ompC [b2215]) or (phoE [b0241]) or (ompN [b1377]) or (ompF [b0929]) | -
L-valine transport via diffusion (extracellular to periplasm) | L-Valine [extracellular] <-> L-Valine [periplasm] | several | - | (ompC [b2215]) or (phoE [b0241]) or (ompN [b1377]) or (ompF [b0929]) | -
xanthine transport via diffusion (extracellular to periplasm) | Xanthine [extracellular] <-> Xanthine [periplasm] | several | - | (ompC [b2215]) or (phoE [b0241]) or (ompN [b1377]) or (ompF [b0929]) | -
XMP transport via diffusion (extracellular to periplasm) | Xanthosine 5'-phosphate [extracellular] <-> Xanthosine 5'-phosphate [periplasm] | several | - | (ompC [b2215]) or (phoE [b0241]) or (ompN [b1377]) or (ompF [b0929]) | -
xanthosine transport via diffusion (extracellular to periplasm) | Xanthosine [extracellular] <-> Xanthosine [periplasm] | several | - | (ompC [b2215]) or (phoE [b0241]) or (ompN [b1377]) or (ompF [b0929]) | -
L-xylulose transport via diffusion (extracellular to periplasm) | L-Xylulose [extracellular] <-> L-Xylulose [periplasm] | several | - | (ompC [b2215]) or (phoE [b0241]) or (ompN [b1377]) or (ompF [b0929]) | -
D-xylose transport via diffusion (extracellular to periplasm) | D-Xylose [extracellular] <-> D-Xylose [periplasm] | several | - | (ompC [b2215]) or (phoE [b0241]) or (ompN [b1377]) or (ompF [b0929]) | -
zinc (Zn+2) transport via diffusion (extracellular to periplasm) | Zinc [extracellular] <-> Zinc [periplasm] | several | - | (ompC [b2215]) or (phoE [b0241]) or (ompN [b1377]) or (ompF [b0929]) | -